Pathway: Citrate cycle (TCA cycle) - Streptococcus thermophilus JIM 8232
KEGG pathway stu00020
Organism: Streptococcus thermophilus JIM 8232 (Prokaryotes > Bacteria > Bacilli > Streptococcus)
Genes are placed on KEGG's reference pathway by orthology. The organism may not use every step.
Only part of this genome's gene assignments is listed here.
Class: Metabolism > Carbohydrate metabolism

Citrate cycle, first carbon oxidation, oxaloacetate => 2-oxoglutarate (module M00010, complete in this genome):
1) Oxaloacetate + Acetyl-CoA <=> Citrate. Citrate + CoA <=> Acetyl-CoA + H2O + Oxaloacetate (R00351, EC 2.3.3.1, 2.3.3.5). Catalysed by citrate synthase: citZ (STH8232_1492).
2) Citrate <=> Isocitrate. Citrate <=> cis-Aconitate + H2O (R01325, EC 4.2.1.3). Catalysed by aconitate hydratase: citB (STH8232_1493). Then: Isocitrate <=> cis-Aconitate + H2O (R01900, EC 4.2.1.3). Catalysed by aconitate hydratase: citB. Alternatively: Citrate <=> Isocitrate (R01324, EC 4.2.1.3). Catalysed by aconitate hydratase: citB.
3) Isocitrate => 2-Oxoglutarate. Isocitrate + NADP+ <=> Oxalosuccinate + NADPH + H+ (R01899, EC 1.1.1.42). Catalysed by isocitrate dehydrogenase: icd (STH8232_1491). Then: Oxalosuccinate <=> 2-Oxoglutarate + CO2 (R00268, EC 1.1.1.42). Catalysed by isocitrate dehydrogenase: icd. Alternatively: Isocitrate + NADP+ <=> 2-Oxoglutarate + CO2 + NADPH + H+ (R00267, EC 1.1.1.42). Catalysed by isocitrate dehydrogenase: icd.

Pyruvate oxidation, pyruvate => acetyl-CoA (module M00307, complete in this genome):
1) Pyruvate + Thiamin diphosphate => 2-(alpha-Hydroxyethyl)thiamine diphosphate. Pyruvate + Thiamin diphosphate <=> 2-(alpha-Hydroxyethyl)thiamine diphosphate + CO2 (R00014, EC 1.2.4.1). Catalysed by pyruvate dehydrogenase E1 component subunit alpha: acoA (STH8232_1239); pyruvate dehydrogenase E1 component subunit beta: acoB (STH8232_1238).
2) 2-(alpha-Hydroxyethyl)thiamine diphosphate + Enzyme N6-(lipoyl)lysine <=> [Dihydrolipoyllysine-residue acetyltransferase] S-acetyldihydrolipoyllysine + Thiamin diphosphate (R03270, EC 1.2.4.1). Catalysed by pyruvate dehydrogenase E1 component subunit alpha: acoA; pyruvate dehydrogenase E1 component subunit beta: acoB.
3) [Dihydrolipoyllysine-residue acetyltransferase] S-acetyldihydrolipoyllysine <=> Acetyl-CoA + Enzyme N6-(dihydrolipoyl)lysine. Acetyl-CoA + Enzyme N6-(dihydrolipoyl)lysine <=> CoA + [Dihydrolipoyllysine-residue acetyltransferase] S-acetyldihydrolipoyllysine (R02569, EC 2.3.1.12). Catalysed by pyruvate dehydrogenase E2 component (dihydrolipoyllysine-residue acetyltransferase): acoC (STH8232_1236).
Alternative to steps 1-3: Pyruvate => Acetyl-CoA. Pyruvate + CoA + NAD+ <=> Acetyl-CoA + CO2 + NADH + H+ (R00209, EC 1.2.1.104). Catalysed by pyruvate dehydrogenase E1 component subunit alpha: acoA; pyruvate dehydrogenase E1 component subunit beta: acoB; dihydrolipoyl dehydrogenase: acoL (STH8232_1235); pyruvate dehydrogenase E2 component (dihydrolipoyllysine-residue acetyltransferase): acoC.
4) Enzyme N6-(dihydrolipoyl)lysine <=> Enzyme N6-(lipoyl)lysine. Enzyme N6-(dihydrolipoyl)lysine + NAD+ <=> Enzyme N6-(lipoyl)lysine + NADH + H+ (R07618, EC 1.8.1.4). Catalysed by dihydrolipoyl dehydrogenase: acoL.

Modules complete in this genome:
Citrate cycle, first carbon oxidation, oxaloacetate => 2-oxoglutarate (M00010)
Pyruvate oxidation, pyruvate => acetyl-CoA (M00307)
